One subsystem of Path2Models BMID000000140983, a genome-scale metabolic model of Escherichia coli (strain K12 / MC4100 / BW2952): 6 reactions and 9 genes.
The model assigns no subsystems; reactions are grouped by the KEGG pathway of their KEGG reaction, so a group may be only a fragment of its pathway. Arrows are two-way because the pipeline did not curate directions.

reaction | equation | compartment | EC | gene rule | PMID
Phosphonoacetate phosphonohydrolase | H2O + hydrogen phosphonatoacetate(2-) <-> H(+) + acetate + phosphate | intracellular | 3.11.1.2 | BWG_3821 | -
acetyl-CoA:demethylphosphinothricin N-acetyltransferase | H(+) + CoA + N-acetyl demethylphosphinothricin <-> acetyl-CoA(4-) + demethyl-phosphinothricin | intracellular | 2.3.1.- | BWG_1274 | -
RXN0-6732.c | H(+) + methylphosphonate + ATP <-> alpha-D-ribose 1-methylphosphonate 5-triphosphate + adenine | intracellular | 2.7.8.37 | BWG_3811 or BWG_3814 or BWG_3815 or BWG_3816 | -
RXN0-6733.c | 2 H(+) + diphosphate(3-) + alpha-D-ribose 1-methylphosphonate 5-phosphate <-> alpha-D-ribose 1-methylphosphonate 5-triphosphate + H2O | intracellular | 3.6.1.63 | BWG_3810 | -
alpha-D-Ribose 1-methylphosphonate 5-phosphate <=> alpha-D-Ribose-1,2-cyclic-phosphate-5-phosphate + Methane | alpha-D-ribose 1-methylphosphonate 5-phosphate <-> kegg_C20440 + methane | intracellular | 4.7.1.1 | BWG_3813 | -
alpha-D-Ribose-1,2-cyclic-phosphate-5-phosphate + H2O <=> D-Ribose 1,5-bisphosphate | kegg_C20440 + H2O <-> alpha-D-ribose 1,5-bisphosphate | intracellular | 3.1.4.55 | BWG_3807 | -

Subsystem: Phosphonate and phosphinate metabolism